# Bacterial chemotaxis - Shigella flexneri 2457T (serotype 2a)
KEGG pathway sfx02030
Organism: Shigella flexneri 2457T (serotype 2a) (Prokaryotes > Bacteria > Enterobacteria > Shigella)
Derived from the reference map by orthology, which does not show that the pathway is active here.
Class: Cellular Processes > Cell motility

Interactions and regulation (reference wiring, genes placed by orthology):
cheA activates cheY and cheB by phosphorylation.
cheB activates and inhibits tsr group (tsr, tar, trg, tap) by demethylation.
tsr group activates the complex of cheW + cheA.
cheY acts indirectly on the complex of fliN + fliM + fliG.
The complex of fliN + fliM + fliG acts indirectly on the complex of motA + mbhA/motB.
cheR activates and inhibits tsr group by methylation.
cheZ inhibits cheY by dephosphorylation.
fliN inhibits cheY by dephosphorylation.
Maltose activates malE.
malE activates tar.
tar activates the complex of cheW + cheA.
D-Galactose activates mglB.
mglB activates trg.
trg activates the complex of cheW + cheA.
Dipeptide activates dppA.
dppA activates tap.
tap activates the complex of cheW + cheA.
Serine activates tsr.
tsr activates the complex of cheW + cheA.
L-Aspartate activates tar.

Genes:
tsr (S4656): methyl-accepting chemotaxis protein I, serine sensor receptor [K05874]
tar (S2026): methyl-accepting chemotaxis protein II, aspartate sensor receptor [K05875]
trg (S1485): methyl-accepting chemotaxis protein III, ribose sensor receptor [K05876]
tap (S2025): methyl-accepting chemotaxis protein IV, peptide sensor receptor [K05877]
malE (S3560): periplasmic maltose-binding protein [K10108]
mglB (S2364): galactose-binding transport protein; receptor for galactose taxis [K10540]
dppA (S4191): dipeptide transport protein [K12368]
cheA (S2028): chemotaxis protein CheA [K03407; EC 2.7.13.3]
cheW (S2027): positive regulator of CheA protein activity [K03408]
cheY (S2022): chemotaxis protein CheY [K03413]
cheZ (S2021): chemotaxis protein CheZ [K03414]
cheB (S2023): response regulator for chemotaxis (cheA sensor); protein methylesterase [K03412; EC 3.1.1.61, 3.5.1.44]
cheR (S2024): response regulator for chemotaxis; protein glutamate methyltransferase [K00575; EC 2.1.1.80]
fliG (S2078): flagellar motor switch protein FliG [K02410]
fliM (S2084): flagellar motor switch protein FliM [K02416]
fliN (S2085): flagellar motor switch protein FliN [K02417]
motA (S2030): proton conductor component of motor [K02556]
mbhA (S0298): putative motility protein [K02557]
motB (S2029): chemotaxis protein MotB [K02557]
